Anaplerotic Reactions in an organism or community that the file does not name
Subsystem of Milne2011 - Genome-scale metabolic network of Clostridium beijerinckii (iCB925) (PhysiCelldFBA/PhysiCelldFBA), a genome-scale metabolic model of an organism or community that the file does not name. It holds 4 reactions and 5 genes.
The model file names no subsystems; reactions are grouped by the subsystem or pathway that their identifiers have in BiGG, VMH, KEGG or MetaCyc, so a group may be only a fragment of its pathway.

- mal-L + nad => co2 + nadh + pyr in the cytoplasm. Malic enzyme (NAD) (EC 1.1.1.38, 1.1.1.39), encoded by Cbei_4008 or Cbei_5075.
- mal-L + nadp => co2 + nadph + pyr in the cytoplasm. Malic enzyme (NADP) (EC 1.1.1.40), encoded by Cbei_4008 or Cbei_5075.
- h2o + ppi => h + 2 pi in the cytoplasm. Inorganic diphosphatase (EC 3.6.1.1), encoded by Cbei_5050 or Cbei_4245.
- atp + oaa => adp + co2 + pep in the cytoplasm. Phosphoenolpyruvate carboxykinase (EC 4.1.1.49), encoded by Cbei_1025.